AGORA2 Clostridiaceae nov ERR2221383: Pyrimidine catabolism
Organism: Clostridiaceae nov ERR2221383
16 reactions and 10 genes.

- cytosine + H2O + H+ -> Ammonium + uracil in the cytosol. Cytosine Deaminase (EC 3.5.4.1), encoded by ERR2221383.contigs.RAST.CDS.1206.
- phosphate + Uridine <-> alpha-D-Ribose 1-phosphate + uracil in the cytosol. Pyrimidine-Nucleoside Phosphorylase (Uracil) (EC 2.4.2.2, 2.4.2.3), encoded by ERR2221383.contigs.RAST.CDS.1775.
- cytosine + alpha-D-Ribose 1-phosphate <-> Cytidine + phosphate in the cytosol. pyrimidine nucleoside phosphorylase cytosine (EC 2.4.2.2), encoded by ERR2221383.contigs.RAST.CDS.1775.
- Cytidine + H2O + H+ -> Ammonium + Uridine in the cytosol. Cytidine Deaminase (EC 3.5.4.5), encoded by ERR2221383.contigs.RAST.CDS.1773.
- dCMP + H2O + H+ <-> dUMP + Ammonium in the cytosol. DCMP Deaminase (EC 3.5.4.12), encoded by ERR2221383.contigs.RAST.CDS.3057.
- dUMP + H2O -> Deoxyuridine + phosphate in the cytosol. 5-Nucleotidase (dUMP) (EC 3.1.3.5, 3.1.3.89), encoded by ERR2221383.contigs.RAST.CDS.1266.
- Deoxycytidine + H2O + H+ -> Deoxyuridine + Ammonium in the cytosol. Deoxycytidine Deaminase (EC 3.5.4.5), encoded by ERR2221383.contigs.RAST.CDS.1773.
- 5,6-dihydrouracil + H2O -> N-carbamoyl-beta-alaninate + H+ in the cytosol. Dihydropyrimidinase (5, 6-Dihydrouracil) (EC 3.5.2.2), encoded by ERR2221383.contigs.RAST.CDS.2761.
- N-carbamoyl-beta-alaninate + H2O + 2 H+ -> beta-alanine + CO2 + Ammonium in the cytosol. B-Ureidopropionase (EC 3.5.1.6), encoded by ERR2221383.contigs.RAST.CDS.2759.
- 5,6-dihydrothymine + H2O -> 3-Ureidoisobutyrate + H+ in the cytosol. Dihydropyrimidinase (Dihydrothymine) (EC 3.5.2.2), encoded by ERR2221383.contigs.RAST.CDS.2761.
- 3-Ureidoisobutyrate + H2O + 2 H+ -> D-3-Amino-isobutanoate + CO2 + Ammonium in the cytosol. Beta-Ureidopropionase (D-3-Amino-Isobutanoate Forming), encoded by ERR2221383.contigs.RAST.CDS.2759.
- 5,6-dihydrothymine + NADP+ <-> H+ + NADPH + Thymine in the cytosol. Dihydrothymin Dehydrogenase (NADP) (EC 1.3.1.2), encoded by ERR2221383.contigs.RAST.CDS.2763.
- 5,6-dihydrouracil + NADP+ -> H+ + NADPH + uracil in the cytosol. dihydrouracil dehydrogenase (NADP) irreversible, encoded by ERR2221383.contigs.RAST.CDS.2763.
- dUTP + H2O -> dUMP + H+ + Diphosphate in the cytosol. DUTP Diphosphatase (EC 3.6.1.-, 3.6.1.23, 3.6.1.9), encoded by ERR2221383.contigs.RAST.CDS.2273.
- 5-Methylcytosine + H2O + H+ -> Ammonium + Thymine in the cytosol. 5-Methylcytosine aminohydrolase (EC 3.5.4.1), encoded by ERR2221383.contigs.RAST.CDS.1206.
- H2O + P1,P4-Bis(5-uridyl) tetraphosphate; UppppU <-> 2 H+ + UMP + UTP in the cytosol. P1,P4-Bis(5-nucleosyl)-tetraphosphate nucleotidohydrolase (EC 3.6.1.17), encoded by ERR2221383.contigs.RAST.CDS.1558.